AGORA 1.03 Parabacteroides gordonii DSM 23371: ROS detoxification
Organism: Parabacteroides gordonii DSM 23371
3 reactions and 8 genes.

- 2 H+ + 2 superoxide => Hydrogen peroxide + O2 in the cytosol. Superoxide Dismutase (EC 1.15.1.1), encoded by g.207225.CDS.5291.
- Hydrogen peroxide + Reduced thioredoxin => 2 H2O + Oxidized thioredoxin in the cytosol. hydrogen peroxide reductase (thioredoxin) (EC 1.11.1.15, 1.11.1.16), encoded by g.207225.CDS.1778 or g.207225.CDS.5269 or g.207225.CDS.5241 or g.207225.CDS.4505 or g.207225.CDS.3900 or g.207225.CDS.1804.
- 2 Hydrogen peroxide => 2 H2O + O2 in the cytosol. Hydrogen-Peroxide:Hydrogen-Peroxide Oxidoreductase Ec:1.11.1.6, encoded by g.207225.CDS.5248 or g.207225.CDS.5248.

Genes: g.207225.CDS.5291, g.207225.CDS.1778, g.207225.CDS.5269, g.207225.CDS.5241, g.207225.CDS.4505, g.207225.CDS.3900, g.207225.CDS.1804, g.207225.CDS.5248